Alanine, aspartate and glutamate metabolism in Saccharomyces cerevisiae S288C
Subsystem of Model Exported from COBRA Toolbox (hongzhonglu/yeast_GEM_multi_omics_analysis), a genome-scale metabolic model of Saccharomyces cerevisiae S288C. It holds 12 reactions and 13 genes.

1. alanine glyoxylate aminotransferase
   glyoxylate + L-alanine => L-glycine + pyruvate  (cytoplasm)
   Genes: AGX1

2. L-Alanine:2-oxoglutarate aminotransferase
   2-oxoglutarate + L-alanine <=> L-glutamate + pyruvate  (cytoplasm)
   Genes: ALT2
   Note: added after new annotation (PR #142)

3. aspartate transaminase
   2-oxoglutarate + L-aspartate <=> L-glutamate + oxaloacetate  (cytoplasm)
   Genes: AAT2

4. glutamine synthetase
   ammonium + ATP + L-glutamate => ADP + H+ + L-glutamine + phosphate  (cytoplasm)
   Genes: GLN1

5. asparagine synthase (glutamine-hydrolysing)
   ATP + H2O + L-aspartate + L-glutamine => AMP + diphosphate + H+ + L-asparagine + L-glutamate  (cytoplasm)
   Genes: ASN2 or ASN1

6. L-asparaginase
   H2O + L-asparagine => ammonium + L-aspartate  (cytoplasm)
   Genes: ASP1

7. aspartate transaminase
   2-oxoglutarate + L-aspartate <=> L-glutamate + oxaloacetate  (cytoplasm)
   Genes: AAT2

8. L-alanine transaminase
   2-oxoglutarate + L-alanine <=> L-glutamate + pyruvate  (cytoplasm)
   Genes: ALT1

9. Monoamide of a dicarboxylic acid amidohydrolase
   H2O + 2-Oxoglutaramate <=> 2-oxoglutarate + ammonium  (cytoplasm)
   Genes: NIT3
   Note: added after new annotation (PR #142)

10. 4-aminobutyrate transaminase
   2-oxoglutarate + gamma-aminobutyrate => L-glutamate + succinic semialdehyde  (cytoplasm)
   Genes: UGA1

11. succinate-semialdehyde dehydrogenase (NADP)
   H2O + NADP(+) + succinic semialdehyde => 2 H+ + NADPH + succinate  (cytoplasm)
   Genes: UGA2

12. glutamate dehydrogenase (NADP)
   2-oxoglutarate + ammonium + H+ + NADPH => H2O + L-glutamate + NADP(+)  (cytoplasm)
   Genes: GDH3 or GDH1